AGORA2 Fusobacterium nucleatum subsp polymorphum F0401: Valine, leucine, and isoleucine metabolism
Organism: Fusobacterium nucleatum subsp polymorphum F0401
24 reactions and 17 genes.

1. acyl-CoA dehydrogenase (Isobutiryl-CoA), EC 1.3.8.1
   2 isobutyryl-CoA(4-) + O2 → 2 2-Methylprop-2-enoyl-CoA + 2 H2O  (cytosol)
   Genes: HMPREF9369_RS01890 or HMPREF9369_RS06110

2. dihydroxy-acid dehydratase (2,3-dihydroxy-3-methylbutanoate), EC 4.2.1.9
   (R)-2,3-Dihydroxy-3-methylbutanoate → 3-methyl-2-oxobutanoate + H2O  (cytosol)
   Genes: 693991.3.1843.peg

3. 3-methyl-2-oxobutanoate synthase, EC 2.3.3.13, 4.1.3.12
   3-Carboxy-3-hydroxy-4-methylpentanoate + CoA + H+ ⇌ 3-methyl-2-oxobutanoate + Acetyl-CoA + H2O  (cytosol)
   Genes: 693991.3.1847.peg

4. Valine Transaminase, EC 2.6.1.42, 2.6.1.6
   2-Oxoglutarate + L-valine ⇌ 3-methyl-2-oxobutanoate + L-glutamate  (cytosol)
   Genes: 693991.3.467_18.peg

5. Isoleucine Transaminase, EC 2.6.1.42
   2-Oxoglutarate + L-isoleucine ⇌ 3-methyl-2-oxopentanoate + L-glutamate  (cytosol)
   Genes: 693991.3.467_18.peg

6. 2-oxoisovalerate dehydrogenase (acylating; 3-methyl-2-oxopentanoate), EC 1.2.1.25
   3-methyl-2-oxopentanoate + CoA + NAD+ → 2-methylbutanoyl-CoA(4-) + CO2 + NADH  (cytosol)

7. (S)-2-methylbutanoyl-CoA:oxygen 2,3-oxidoreductase, EC 1.3.8.1
   2 2-methylbutanoyl-CoA(4-) + O2 → 2 2-methylcrotonoyl-CoA(4-) + 2 H2O  (cytosol)
   Genes: HMPREF9369_RS01890 or HMPREF9369_RS06110

8. Leucine Transaminase, EC 2.6.1.42, 2.6.1.6, 2.6.1.67
   2-Oxoglutarate + L-leucine ⇌ 4-methyl-2-oxopentanoate + L-glutamate  (cytosol)
   Genes: 693991.3.467_18.peg

9. 2-oxoisovalerate dehydrogenase (acylating; 4-methyl-2-oxopentaoate), EC 1.2.1.25
   4-methyl-2-oxopentanoate + CoA + NAD+ ⇌ CO2 + Isovaleryl-CoA + NADH  (cytosol)

10. 3 hydroxyisobutyrate dehydrogenase, EC 1.1.1.31
   3-hydroxy-2-methylpropanoate + NAD+ → 2-methyl-3-oxopropanoate + H+ + NADH  (cytosol)
   Genes: HMPREF9369_RS06365

11. 3-isopropylmalate dehydratase, EC 4.2.1.33
   3-Carboxy-2-hydroxy-4-methylpentanoate ⇌ 2-Isopropylmaleate + H2O  (cytosol)
   Genes: 693991.3.1849_16.peg

12. 2-isopropylmalate hydratase, EC 4.2.1.33
   2-Isopropylmaleate + H2O ⇌ 3-Carboxy-3-hydroxy-4-methylpentanoate  (cytosol)
   Genes: 693991.3.1849_16.peg

13. ketol-acid reductoisomerase (2,3-dihydroxy-3-methylbutanoate), EC 1.1.1.86
   (R)-2,3-Dihydroxy-3-methylbutanoate + NADP+ ⇌ (S)-2-Acetolactate + H+ + NADPH  (cytosol)
   Genes: 693991.3.1852.peg

14. 2-Acetolactate pyruvate-lyase (carboxylating), EC 2.2.1.6
   (S)-2-Acetolactate + Thiamine diphosphate ⇌ Hydroxy ethyl Thiamin diphosphate + Pyruvate  (cytosol)
   Genes: 693991.3.1845_6.peg or 693991.3.1846_7.peg

15. (S)-2-Aceto-2-hydroxybutanoate pyruvate-lyase (carboxylating), EC 2.2.1.6
   2-Oxobutanoate + Hydroxy ethyl Thiamin diphosphate ⇌ (S)-2-Aceto-2-hydroxybutanoate + Thiamine diphosphate  (cytosol)
   Genes: 693991.3.1845_6.peg or 693991.3.1846_7.peg

16. ketol-acid reductoisomerase (2-Acetolactate), EC 1.1.1.86
   (S)-2-Aceto-2-hydroxybutanoate + H+ + NADPH ⇌ (R)-2,3-Dihydroxy-3-methylpentanoate + NADP+  (cytosol)
   Genes: 693991.3.1852.peg

17. Dihydroxy-acid dehydratase (2,3-dihydroxy-3-methylpentanoate), EC 4.2.1.9
   (R)-2,3-Dihydroxy-3-methylpentanoate → 3-methyl-2-oxopentanoate + H2O  (cytosol)
   Genes: 693991.3.1843.peg

18. (S)-2-Acetolactate isomerase, EC 5.4.99.3, 1.1.1.86
   (S)-2-Acetolactate ⇌ 2-Oxo-3-hydroxyisovalerate  (cytosol)
   Genes: 693991.3.1852.peg

19. ketol-acid reductoisomerase (2,3-dihydroxy-3-methylbutanoate), EC 1.1.1.86
   (R)-2,3-Dihydroxy-3-methylbutanoate + NADP+ ⇌ 2-Oxo-3-hydroxyisovalerate + H+ + NADPH  (cytosol)
   Genes: 693991.3.1852.peg

20. L-leucine:NAD+ oxidoreductase(deaminating) irreversible
   H2O + L-leucine + NAD+ → 4-methyl-2-oxopentanoate + H+ + NADH + Ammonium  (cytosol)

21. 2-Methylacetyl-CoA thiolase, EC 2.3.1.16
   2-methylacetoacetyl-CoA(4-) + CoA → Acetyl-CoA + Propanoyl-CoA  (cytosol)
   Genes: WP_005911138.1 or HMPREF9369_RS09290

22. (2R,3S)-2-methylmalyl-CoA hydro-lyase (2-methylfumaryl-CoA-forming)
   L-erythro-3-Methylmalyl-CoA ⇌ H2O + H+ + Mesaconyl-CoA  (cytosol)
   Genes: WP_008692482.1 or WP_005909236.1

23. methylmalonate-semialdehyde dehydrogenase (propanol), EC 1.2.1.27
   CoA + NAD+ + Propanal → H+ + NADH + Propanoyl-CoA  (cytosol)
   Genes: HMPREF9369_RS03620

24. 3-oxoacid CoA-transferase (Succinyl-CoA: acetoacetate), EC 2.8.3.5
   Acetoacetate + Succinyl-CoA ⇌ Acetoacetyl-CoA + Succinate  (cytosol)
   Genes: HMPREF9369_RS03505 and HMPREF9369_RS03510

Genes: 693991.3.1847.peg, 693991.3.1845_6.peg, 693991.3.1846_7.peg, HMPREF9369_RS01890, HMPREF9369_RS06110, 693991.3.1852.peg, 693991.3.1843.peg, HMPREF9369_RS06365, 693991.3.467_18.peg, 693991.3.1849_16.peg, WP_005911138.1, HMPREF9369_RS09290, WP_008692482.1, WP_005909236.1, HMPREF9369_RS03620, HMPREF9369_RS03505, HMPREF9369_RS03510